AGORA2 Escherichia coli MS 146 1: Xenobiotics metabolism
Organism: Escherichia coli MS 146 1
38 reactions and 41 genes.

- 2-Aryl-2-methylmalonate + H+ ⇌ 2-Arylpropionate + CO2 in the cytosol. 2-Aryl-2-methylmalonate carboxy-lyase, encoded by WP_001283490.1 or HMPREF9543_RS04300.
- Aldophosphamide + H+ + NADH ⇌ Alcophosphamide + NAD+ in the cytosol. alcophosphamide:NAD+ oxidoreductase, encoded by HMPREF9543_RS21585 or HMPREF9543_RS14065 or HMPREF9543_RS05320 or WP_001058802.1 or HMPREF9543_RS11820 or WP_000741518.1 or HMPREF9543_RS10845.
- H2O + NAD+ + o-Formylbenzoic acid ⇌ 2 H+ + NADH + Phthalate in the cytosol. 2-carboxybenzaldehyde dehydrogenase, encoded by WP_000799956.1 or HMPREF9543_RS11095.
- Cyclohexylamine + H2O + O2 → Cyclohexanone + Hydrogen peroxide + Ammonium in the cytosol. Cyclohexylamine:oxygen oxidoreductase (deaminating), encoded by WP_001094491.1 or HMPREF9543_RS01010.
- (1-Hydroxycyclohexan-1-yl)acetyl-CoA ⇌ Acetyl-CoA + Cyclohexanone + H+ in the cytosol. (1-Hydroxycyclohexan-1-yl)acetyl-CoA cyclohexanone-lyase, encoded by HMPREF9543_RS11695 or WP_001013499.1.
- cis-3-Chloro-2-propene-1-ol + NAD+ ⇌ cis-3-Chloroallyl aldehyde + H+ + NADH in the cytosol. cis-3-Chloro-2-propene-1-ol:NAD+ oxidoreductase, encoded by HMPREF9543_RS14065 or HMPREF9543_RS21585 or HMPREF9543_RS05320 or WP_001058802.1 or HMPREF9543_RS11820 or WP_000741518.1 or HMPREF9543_RS10845.
- Cephalosporin C + H2O ⇌ Acetate + Deacetylcephalosporin C + H+ in the cytosol. Cephalosporin-C acetylhdrolase, encoded by WP_001336442.1.
- 3,4-Dichloroaniline + Malonyl-CoA ⇌ N-(3,4-Dichlorophenyl)-malonamate + CoA in the cytosol. Malonyl-CoA:3,4-dichloroaniline N-malonyltransferase, encoded by HMPREF9543_RS18635 or WP_000187925.1.
- Dichloromethane + H2O ⇌ 2 Hydrochloric Acid + formaldehyde in the cytosol. Dichloromethane chloride-lyase (chloride-hydrolysing), encoded by HMPREF9543_RS10035 or HMPREF9543_RS25090 or HMPREF9543_RS15795 or WP_000281704.1.
- formaldehyde + Mycothiol + NAD+ ⇌ H+ + NADH + S-Formylmycothiol in the cytosol. formaldehyde:NAD+ oxidoreductase (mycothiol-formylating), encoded by WP_000799956.1 or HMPREF9543_RS11095.
- 5,6-Dihydro-5-fluorouracil + H2O ⇌ alpha-Fluoro-beta-ureidopropionic acid + H+ in the cytosol. 5,6-dihydro-5-fluorouracil amidohydrolase, encoded by HMPREF9543_RS08090.
- 5-Deoxy-5-fluorocytidine + H2O + H+ ⇌ 5-Deoxy-5-fluorouridine + Ammonium in the cytosol. 5-deoxy-5-fluorocytidine aminohydrolase, encoded by HMPREF9543_RS00205.
- H2O + N-Formimino-L-aspartate ⇌ N-Formyl-L-aspartate + Ammonium in the cytosol. N-Formimino-L-aspartate iminohydrolase, encoded by HMPREF9543_RS00145.
- 5-Fluorodeoxyuridine + ATP ⇌ 5-Fluorodeoxyuridine monophosphate + ADP in the cytosol. ATP:5-fluorodeoxyuridine 5-phosphotransferase, encoded by WP_001173676.1.
- 5-Fluorouridine + ATP ⇌ 5-Fluorouridine monophosphate + ADP in the cytosol. ATP:5-fluorouridine 5-phosphotransferase, encoded by WP_000808392.1 or HMPREF9543_RS13785.
- 5-Fluorouracil + H+ + 5-Phospho-alpha-D-ribose 1-diphosphate ⇌ 5-Fluorouridine monophosphate + Diphosphate in the cytosol. 5-fluorouridine monophosphate:diphosphate phospho-alpha-D-ribosyl-transferase, encoded by HMPREF9543_RS04080 or WP_000334220.1.
- ATP + Guanidinoethyl methyl phosphate ⇌ ADP + H+ + N-Phosphoguanidinoethyl methyl phosphate in the cytosol. ATP:guanidinoethyyl-methyl-phosphate phosphotransferase, encoded by WP_000529576.1 or HMPREF9543_RS16855.
- 3-Hydroxybenzaldehyde + H2O + NADP+ ⇌ 3-Hydroxybenzoate + 2 H+ + NADPH in the cytosol. 3-hydroxybenzaldehyde:NADP+ oxidoreductase, encoded by WP_000218472.1.
- 4-Hydroxybenzoylformate + H+ ⇌ 4-Hydroxybenzaldehyde (iJN746) + CO2 in the cytosol. 4-Hydroxybenzoylformate carboxy-lyase, encoded by HMPREF9543_RS11850.
- Chloral Hydrate + H+ + NADH → Trichloroethanol + H2O + NAD+ in the cytosol. Trichloroethanol:NAD+ Oxidoreductase (EC 1.1.1.1), encoded by WP_001058802.1 or HMPREF9543_RS05320 or HMPREF9543_RS21585 or HMPREF9543_RS14065 or HMPREF9543_RS10845 or WP_000741518.1 or HMPREF9543_RS11820.
- 2-Hydroxy-4-hydroxymethyl-benzaldehyde + H2O + NAD+ ⇌ 4-Hydroxymethylsalicylate + 2 H+ + NADH in the cytosol. 4-Hydroxymethylsalicylaldehyde: NAD+ Oxidoreductase, encoded by WP_000799956.1 or HMPREF9543_RS11095.
- 1-Hydroxy-2-naphthaldehyde + H2O + NAD+ ⇌ 1-Hydroxy-2-naphthoate + 2 H+ + NADH in the cytosol. 1-Hydroxy-2-naphthaldehyde: NAD+ Oxidoreductase, encoded by WP_000799956.1 or HMPREF9543_RS11095.
- 6-Oxo-2-hydroxycyclohexane-1-carboxyl-CoA + H2O ⇌ 3-Hydroxypimelyl-CoA + H+ in the cytosol. 2-hydroxy-6-oxocyclohexane-1-carbonyl-CoA hydrolase (decyclizing), encoded by HMPREF9543_RS05305 or HMPREF9543_RS18225.
- 4-Hydroxy-5-phenyltetrahydro-1,3-oxazin-2-one + NAD+ ⇌ 5-Phenyl-1,3-oxazinane-2,4-dione + H+ + NADH in the cytosol. 4-hydroxy-5-phenyltetrahydro-1,3-oxazin-2-one:NAD+ oxidoreductase, encoded by HMPREF9543_RS14065 or HMPREF9543_RS21585 or HMPREF9543_RS05320 or WP_001058802.1 or HMPREF9543_RS11820 or WP_000741518.1 or HMPREF9543_RS10845.
- 3-Isopropylbut-3-enoyl-CoA + H2O ⇌ 3-Isopropylbut-3-enoic acid + CoA + 2 H+ in the cytosol. 3-Isopropylbut-3-enoyl-CoA thioesterase, encoded by HMPREF9543_RS05305 or HMPREF9543_RS18225.
- 2-Oxocyclohexane-1-carbonyl-CoA + H2O ⇌ 2 H+ + Pimeloyl-CoA in the cytosol. 2-Ketocyclohexane-1-carboxyl-CoA Hydrolase, encoded by HMPREF9543_RS05305 or HMPREF9543_RS18225.
- H2O + NADP+ + p-Formyltoluene ⇌ 2 H+ + NADPH + Toluate in the cytosol. p-Methylbenzaldehyde:NADP+ oxidoreductase, encoded by WP_000218472.1.
- ATP + Deoxy-5-methylcytidylate ⇌ 5-Methyldeoxycytidine diphosphate + ADP in the cytosol. ATP:5-methyldeoxycytidine-5-phosphate phosphotransferase, encoded by WP_000224573.1.
- H2O + 2-Hydroxy-3-methylbenzaldehyde + NAD+ ⇌ 3-Methylsalicylate + 2 H+ + NADH in the cytosol. 3-Methylsalicylaldehyde: NAD+ Oxidoreductase, encoded by WP_000799956.1 or HMPREF9543_RS11095.
- 1-Naphthaldehyde + H2O + NAD+ ⇌ alpha-Naphthoic acid + 2 H+ + NADH in the cytosol. 1-Naphthaldehyde: NAD+ Oxidoreductase, encoded by WP_000799956.1 or HMPREF9543_RS11095.
- 2-Naphthaldehyde + H2O + NAD+ ⇌ beta-Naphthoic acid + 2 H+ + NADH in the cytosol. 2-Naphthaldehyde: NAD+ Oxidoreductase, encoded by HMPREF9543_RS11095 or WP_000799956.1.
- H2O + Penicillin ⇌ H+ + Penicilloic acid in the cytosol. Penicillin hydrolase, encoded by HMPREF9543_RS08090.
- H2O + Pentanamide ⇌ Valeric Acid + Ammonium in the cytosol. Pentanamide amidohydrolase, encoded by WP_000912724.1.
- H2O + Penicillin G → Benzylpenicilloic acid + H+ in the cytosol. Penicillin G Hydrolase, encoded by HMPREF9543_RS08090.
- 2-Phenyl-1,3-propanediol monocarbamate + NAD+ ⇌ 3-Carbamoyl-2-phenylpropionaldehyde + H+ + NADH in the cytosol. 2-phenyl-1,3-propanediol monocarbamate:NAD+ oxidoreductase, encoded by HMPREF9543_RS10845 or WP_000741518.1 or HMPREF9543_RS11820 or WP_001058802.1 or HMPREF9543_RS05320 or HMPREF9543_RS14065 or HMPREF9543_RS21585.
- NAD+ + trans-3-Chloro-2-propene-1-ol ⇌ H+ + NADH + trans-3-Chloroallyl aldehyde in the cytosol. trans-3-Chloro-2-propene-1-ol:NAD+ oxidoreductase, encoded by WP_000741518.1 or HMPREF9543_RS11820 or HMPREF9543_RS10845 or HMPREF9543_RS05320 or HMPREF9543_RS14065 or HMPREF9543_RS21585 or WP_001058802.1.
- 6-Thioinosine 5-monophosphate + H2O + NAD+ ⇌ 6-Thioxanthine 5-monophosphate + H+ + NADH in the cytosol. 6-thioinosine 5-monophosphate:NAD+ oxidoreductase, encoded by WP_001299507.1.
- ATP + Viomycin ⇌ ADP + H+ + O-Phosphoviomycin in the cytosol. ATP:viomycin O-phosphotransferase, encoded by WP_000002907.1 or HMPREF9543_RS14610.

Genes: WP_001283490.1, HMPREF9543_RS04300, HMPREF9543_RS21585, HMPREF9543_RS14065, HMPREF9543_RS05320, WP_001058802.1, HMPREF9543_RS11820, WP_000741518.1, HMPREF9543_RS10845, WP_000799956.1, HMPREF9543_RS11095, WP_001094491.1, HMPREF9543_RS01010, WP_001336442.1, HMPREF9543_RS18635, WP_000187925.1, HMPREF9543_RS10035, HMPREF9543_RS25090, HMPREF9543_RS15795, WP_000281704.1, HMPREF9543_RS08090, HMPREF9543_RS00205, HMPREF9543_RS00145, WP_001173676.1, WP_000808392.1, HMPREF9543_RS13785, HMPREF9543_RS04080, WP_000334220.1, WP_000529576.1, HMPREF9543_RS16855, WP_000218472.1, HMPREF9543_RS11850, HMPREF9543_RS11695, WP_001013499.1, HMPREF9543_RS05305, HMPREF9543_RS18225, WP_000224573.1, WP_000912724.1, WP_001299507.1, WP_000002907.1, HMPREF9543_RS14610